12918_2017_441_MOESM3_ESM (jcapels/boimmg): Fatty acid biosynthesis
Organism: an organism or community that the file does not name
46 reactions and 14 genes.

reaction | equation | compartment | EC | gene rule | PMID
3-oxoacyl-[acyl-carrier-protein] reductase (n-C10:0) | 3-Oxodecanoyl-[acyl-carrier protein] + H+ + Nicotinamide adenine dinucleotide phosphate - reduced <=> (R)-3-Hydroxydecanoyl-[acyl-carrier protein] + Nicotinamide adenine dinucleotide phosphate | H | 1.1.1.100, 2.3.1.-, 2.3.1.85 | NSV4U003943.m.20780 | -
3-hydroxyacyl-[acyl-carrier-protein] dehydratase (n-C10:0) | (R)-3-Hydroxydecanoyl-[acyl-carrier protein] <=> H2O + trans-Dec-2-enoyl-[acyl-carrier protein] | H | 2.3.1.-, 2.3.1.85, 2.3.1.86 | evm.model.NODE_2177_length_31239_cov_32.154549.4 | -
enoyl-[acyl-carrier-protein] reductase (NADH) (n-C10:0) | H+ + Nicotinamide adenine dinucleotide - reduced + trans-Dec-2-enoyl-[acyl-carrier protein] => Decanoyl-ACP (n-C10:0ACP) + Nicotinamide adenine dinucleotide | H | 2.3.1.- | NSV4U006066.m.23856 or NSV4U006593.m.24513 or NSV4U006593.m.24514 | -
3-oxoacyl-[acyl-carrier-protein] reductase (n-C12:0) | 3-Oxododecanoyl-[acyl-carrier protein] + H+ + Nicotinamide adenine dinucleotide phosphate - reduced <=> (R)-3-Hydroxydodecanoyl-[acyl-carrier protein] + Nicotinamide adenine dinucleotide phosphate | H | 1.1.1.100, 2.3.1.-, 2.3.1.85 | NSV4U003943.m.20780 | -
3-hydroxyacyl-[acyl-carrier-protein] dehydratase (n-C12:0) | (R)-3-Hydroxydodecanoyl-[acyl-carrier protein] <=> H2O + trans-Dodec-2-enoyl-[acyl-carrier protein] | H | 2.3.1.-, 2.3.1.85, 2.3.1.86 | evm.model.NODE_2177_length_31239_cov_32.154549.4 | -
enoyl-[acyl-carrier-protein] reductase (NADH) (n-C12:0) | H+ + Nicotinamide adenine dinucleotide - reduced + trans-Dodec-2-enoyl-[acyl-carrier protein] => Dodecanoyl-ACP (n-C12:0ACP) + Nicotinamide adenine dinucleotide | H | 2.3.1.- | NSV4U006066.m.23856 or NSV4U006593.m.24513 or NSV4U006593.m.24514 | -
3-oxoacyl-[acyl-carrier-protein] reductase (n-C14:0) | 3-Oxotetradecanoyl-[acyl-carrier protein] + H+ + Nicotinamide adenine dinucleotide phosphate - reduced <=> (R)-3-Hydroxytetradecanoyl-[acyl-carrier protein] + Nicotinamide adenine dinucleotide phosphate | H | 1.1.1.100, 2.3.1.-, 2.3.1.85 | NSV4U003943.m.20780 | -
3-hydroxyacyl-[acyl-carrier-protein] dehydratase (n-C14:0) | (R)-3-Hydroxytetradecanoyl-[acyl-carrier protein] <=> H2O + trans-Tetradec-2-enoyl-[acyl-carrier protein] | H | 2.3.1.-, 2.3.1.85, 2.3.1.86 | evm.model.NODE_2177_length_31239_cov_32.154549.4 | -
enoyl-[acyl-carrier-protein] reductase (NADH) (n-C14:0) | H+ + Nicotinamide adenine dinucleotide - reduced + trans-Tetradec-2-enoyl-[acyl-carrier protein] => Myristoyl-ACP (n-C14:0ACP) + Nicotinamide adenine dinucleotide | H | 2.3.1.- | NSV4U006066.m.23856 or NSV4U006593.m.24513 or NSV4U006593.m.24514 | -
fatty-acyl-ACP hydrolase (n-C14:0) | H2O + Myristoyl-ACP (n-C14:0ACP) => acyl carrier protein + H+ + tetradecanoate (n-C14:0) | H | 3.1.2.14 | - | -
malonyl-CoA:[acyl-carrier-protein] S-malonyltransferase | acyl carrier protein + Malonyl-CoA <=> Coenzyme A + Malonyl-[acyl-carrier protein] | H | 2.3.1.-, 2.3.1.0, 2.3.1.39 | evm.model.NODE_4473_length_21500_cov_26.534931.4 | -
3-oxoacyl-[acyl-carrier-protein] synthase (n-C18:0) | Malonyl-[acyl-carrier protein] + Palmitoyl-ACP (n-C16:0ACP) => 3-Oxooctadecanoyl-[acyl-carrier protein] + acyl carrier protein + CO2 | H | 2.3.1.41 | NSV4U002532.m.18503 | -
3-oxoacyl-[acyl-carrier-protein] reductase (n-C18:0) | 3-Oxooctadecanoyl-[acyl-carrier protein] + H+ + Nicotinamide adenine dinucleotide phosphate - reduced => (R)-3-Hydroxyoctadecanoyl-[acyl-carrier protein] + Nicotinamide adenine dinucleotide phosphate | H | 1.1.1.100 | NSV4U003943.m.20780 | -
3-hydroxyacyl-[acyl-carrier-protein] dehydratase (n-C18:0) | (R)-3-Hydroxyoctadecanoyl-[acyl-carrier protein] => H2O + trans-octadec-2-enoyl-[acyl-carrier protein] | H | 2.3.1.-, 4.2.1.-, 4.2.1.61 | evm.model.NODE_2177_length_31239_cov_32.154549.4 | -
enoyl-[acyl-carrier-protein] reductase (NADH) (n-C18:0) | H+ + Nicotinamide adenine dinucleotide - reduced + trans-octadec-2-enoyl-[acyl-carrier protein] => Nicotinamide adenine dinucleotide + Octadecanoyl-ACP (n-C18:0ACP) | H | 1.3.1.9 | NSV4U006066.m.23856 | -
stearoyl-[acyl-carrier-protein] delta9-desaturase ((9Z)-n-C18:1) | Oxidized ferredoxin + 4 Nicotinamide adenine dinucleotide phosphate - reduced + O2 + Octadecanoyl-ACP (n-C18:0ACP) => Reduced ferredoxin + 2 H2O + 4 Nicotinamide adenine dinucleotide phosphate + cis-octadec-9-enoyl-[acyl-carrier protein] ((9Z)-n-C18:1) | H | - | NSV4U004439.m.21471 | -
oleoyl-[acyl-carrier-protein] hydrolase ((9Z)-n-C18:1) | H2O + cis-octadec-9-enoyl-[acyl-carrier protein] ((9Z)-n-C18:1) => acyl carrier protein + H+ + octadecenoate (18:1(9Z)) | H | - | - | -
fatty-acyl-ACP hydrolase (n-C18:0) | H2O + Octadecanoyl-ACP (n-C18:0ACP) => acyl carrier protein + H+ + octadecanoate (n-C18:0) | H | 3.1.2.14 | - | -
3-oxoacyl-[acyl-carrier-protein] synthase ((11Z)-n-C18:1) | H+ + cis-hexadec-9-enoyl-[acyl-carrier protein] ((9Z)-n-C16:1) + Malonyl-[acyl-carrier protein] => 3-oxo-cis-vacc-11-enoyl-[acyl-carrier protein] + acyl carrier protein + CO2 | H | 2.3.1.179 | NSV4U002532.m.18503 | -
3-oxoacyl-[acyl-carrier-protein] reductase ((11Z)-n-C18:1) | 3-oxo-cis-vacc-11-enoyl-[acyl-carrier protein] + Nicotinamide adenine dinucleotide phosphate - reduced => (R)-3-hydroxy-cis-vacc-11-enoyl-[acyl-carrier protein] + Nicotinamide adenine dinucleotide phosphate | H | 1.1.1.100 | NSV4U003943.m.20780 | -
3-hydroxyacyl-[acyl-carrier-protein] dehydratase ((11Z)-n-C18:1) | (R)-3-hydroxy-cis-vacc-11-enoyl-[acyl-carrier protein] => H2O + trans-3-cis-11-vacceoyl-[acyl-carrier protein] | H | 4.2.1.61 | evm.model.NODE_2177_length_31239_cov_32.154549.4 | -
enoyl-[acyl-carrier-protein] reductase (NADH) ((11Z)-n-C18:1) | H+ + Nicotinamide adenine dinucleotide - reduced + trans-3-cis-11-vacceoyl-[acyl-carrier protein] => Nicotinamide adenine dinucleotide + cis-octadec-11-enoyl-[acyl-carrier protein] ((11Z)-n-C18:1) | H | 1.3.1.9 | NSV4U006066.m.23856 or NSV4U006593.m.24513 or NSV4U006593.m.24514 | -
oleoyl-[acyl-carrier-protein] hydrolase ((11Z)-n-C18:1) | H2O + cis-octadec-11-enoyl-[acyl-carrier protein] ((11Z)-n-C18:1) => acyl carrier protein + H+ + octadecenoate (18:1(11Z)) | H | 3.1.2.14 | - | -
3-oxoacyl-[acyl-carrier-protein] reductase (n-C16:0) | 3-Oxohexadecanoyl-[acyl-carrier protein] + H+ + Nicotinamide adenine dinucleotide phosphate - reduced <=> R-3-hydroxypalmitoyl-[acyl-carrier protein] + Nicotinamide adenine dinucleotide phosphate | H | 1.1.1.100, 2.3.1.-, 2.3.1.85 | NSV4U003943.m.20780 | -
3-hydroxyacyl-[acyl-carrier-protein] dehydratase (n-C16:0) | R-3-hydroxypalmitoyl-[acyl-carrier protein] <=> H2O + trans-Hexadec-2-enoyl-[acyl-carrier protein] | H | 2.3.1.-, 2.3.1.85, 2.3.1.86 | evm.model.NODE_2177_length_31239_cov_32.154549.4 | -
enoyl-[acyl-carrier-protein] reductase (NADH) (n-C16:0) | H+ + Nicotinamide adenine dinucleotide - reduced + trans-Hexadec-2-enoyl-[acyl-carrier protein] => Nicotinamide adenine dinucleotide + Palmitoyl-ACP (n-C16:0ACP) | H | 1.3.1.9 | NSV4U006066.m.23856 or NSV4U006593.m.24513 or NSV4U006593.m.24514 | -
acyl-[acyl-carrier-protein] delta9-desaturase ((9Z)-n-C16:1) | Oxidized ferredoxin + 4 Nicotinamide adenine dinucleotide phosphate - reduced + O2 + Palmitoyl-ACP (n-C16:0ACP) => Reduced ferredoxin + 2 H2O + cis-hexadec-9-enoyl-[acyl-carrier protein] ((9Z)-n-C16:1) + 4 Nicotinamide adenine dinucleotide phosphate | H | - | NSV4U004439.m.21471 | -
fatty-acyl-ACP hydrolase ((9Z)-n-C16:1) | H2O + cis-hexadec-9-enoyl-[acyl-carrier protein] ((9Z)-n-C16:1) => acyl carrier protein + H+ + Hexadecenoate (16:1(9Z)) | H | 3.1.2.14 | - | -
fatty-acyl-ACP hydrolase (n-C16:0) | H2O + Palmitoyl-ACP (n-C16:0ACP) => acyl carrier protein + H+ + Hexadecanoate (n-C16:0) | H | 3.1.2.14 | - | -
3-oxoacyl-[acyl-carrier-protein] reductase (n-C4:0) | Acetoacetyl-ACP + H+ + Nicotinamide adenine dinucleotide phosphate - reduced <=> (R)-3-Hydroxybutanoyl-[acyl-carrier protein] + Nicotinamide adenine dinucleotide phosphate | H | 1.1.1.100 | NSV4U003943.m.20780 | -
3-hydroxyacyl-[acyl-carrier-protein] dehydratase (n-C4:0) | (R)-3-Hydroxybutanoyl-[acyl-carrier protein] <=> But-2-enoyl-[acyl-carrier protein] + H2O | H | 4.2.1.58 | evm.model.NODE_2177_length_31239_cov_32.154549.4 | -
enoyl-[acyl-carrier-protein] reductase (NADH) (n-C4:0) | But-2-enoyl-[acyl-carrier protein] + H+ + Nicotinamide adenine dinucleotide - reduced => Butyryl-ACP (n-C4:0ACP) + Nicotinamide adenine dinucleotide | H | 2.3.1.- | NSV4U006066.m.23856 or NSV4U006593.m.24513 or NSV4U006593.m.24514 | -
3-oxoacyl-[acyl-carrier-protein] reductase (n-C6:0) | 3-Oxohexanoyl-[acyl-carrier protein] + H+ + Nicotinamide adenine dinucleotide phosphate - reduced <=> (R)-3-Hydroxyhexanoyl-[acyl-carrier protein] + Nicotinamide adenine dinucleotide phosphate | H | 1.1.1.100, 2.3.1.-, 2.3.1.85 | NSV4U003943.m.20780 | -
3-hydroxyacyl-[acyl-carrier-protein] dehydratase (n-C6:0) | (R)-3-Hydroxyhexanoyl-[acyl-carrier protein] <=> H2O + trans-Hex-2-enoyl-[acyl-carrier protein] | H | 2.3.1.-, 2.3.1.85, 2.3.1.86 | evm.model.NODE_2177_length_31239_cov_32.154549.4 | -
enoyl-[acyl-carrier-protein] reductase (NADH) (n-C6:0) | H+ + Nicotinamide adenine dinucleotide - reduced + trans-Hex-2-enoyl-[acyl-carrier protein] => Hexanoyl-ACP (n-C6:0ACP) + Nicotinamide adenine dinucleotide | H | 2.3.1.- | NSV4U006066.m.23856 or NSV4U006593.m.24513 or NSV4U006593.m.24514 | -
3-oxoacyl-[acyl-carrier-protein] reductase (n-C8:0) | 3-Oxooctanoyl-[acyl-carrier protein] + H+ + Nicotinamide adenine dinucleotide phosphate - reduced <=> (R)-3-Hydroxyoctanoyl-[acyl-carrier protein] + Nicotinamide adenine dinucleotide phosphate | H | 1.1.1.100, 2.3.1.-, 2.3.1.85 | NSV4U003943.m.20780 | -
3-hydroxyacyl-[acyl-carrier-protein] dehydratase (n-C8:0) | (R)-3-Hydroxyoctanoyl-[acyl-carrier protein] <=> H2O + trans-Oct-2-enoyl-[acyl-carrier protein] | H | 2.3.1.-, 2.3.1.85, 2.3.1.86 | evm.model.NODE_2177_length_31239_cov_32.154549.4 | -
enoyl-[acyl-carrier-protein] reductase (NADH) (n-C8:0) | H+ + Nicotinamide adenine dinucleotide - reduced + trans-Oct-2-enoyl-[acyl-carrier protein] => Nicotinamide adenine dinucleotide + Octanoyl-ACP (n-C8:0ACP) | H | 2.3.1.- | NSV4U006066.m.23856 or NSV4U006593.m.24513 or NSV4U006593.m.24514 | -
3-oxoacyl-[acyl-carrier-protein] synthase (n-C10:0) | acyl carrier protein + CO2 + 3-Oxodecanoyl-[acyl-carrier protein] => Malonyl-[acyl-carrier protein] + Octanoyl-ACP (n-C8:0ACP) | cytoplasm | 2.3.1.86 | NSV4U010764.m.29601 or evm.model.NODE_2820_length_17986_cov_48.710552.4 or NSV4U002532.m.18503 or evm.model.NODE_2082_length_84249_cov_40.433144.20 | -
3-oxoacyl-[acyl-carrier-protein] synthase (n-C12:0) | acyl carrier protein + CO2 + 3-Oxododecanoyl-[acyl-carrier protein] => Malonyl-[acyl-carrier protein] + Decanoyl-ACP (n-C10:0ACP) | cytoplasm | 2.3.1.86 | NSV4U010764.m.29601 or evm.model.NODE_2820_length_17986_cov_48.710552.4 or NSV4U002532.m.18503 or evm.model.NODE_2082_length_84249_cov_40.433144.20 | -
3-oxoacyl-[acyl-carrier-protein] synthase (n-C14:0) | acyl carrier protein + CO2 + 3-Oxotetradecanoyl-[acyl-carrier protein] => Malonyl-[acyl-carrier protein] + Dodecanoyl-ACP (n-C12:0ACP) | cytoplasm | 2.3.1.86 | NSV4U010764.m.29601 or evm.model.NODE_2820_length_17986_cov_48.710552.4 or NSV4U002532.m.18503 or evm.model.NODE_2082_length_84249_cov_40.433144.20 | -
3-oxoacyl-[acyl-carrier-protein] synthase (n-C16:0) | acyl carrier protein + CO2 + 3-Oxohexadecanoyl-[acyl-carrier protein] => Malonyl-[acyl-carrier protein] + Myristoyl-ACP (n-C14:0ACP) | cytoplasm | 2.3.1.86 | NSV4U010764.m.29601 or evm.model.NODE_2820_length_17986_cov_48.710552.4 or NSV4U002532.m.18503 or evm.model.NODE_2082_length_84249_cov_40.433144.20 | -
3-oxoacyl-[acyl-carrier-protein] synthase (n-C6:0) | acyl carrier protein + CO2 + 3-Oxohexanoyl-[acyl-carrier protein] => Malonyl-[acyl-carrier protein] + Butyryl-ACP (n-C4:0ACP) | cytoplasm | 2.3.1.86 | NSV4U010764.m.29601 or evm.model.NODE_2820_length_17986_cov_48.710552.4 or NSV4U002532.m.18503 or evm.model.NODE_2082_length_84249_cov_40.433144.20 | -
3-oxoacyl-[acyl-carrier-protein] synthase (n-C8:0) | acyl carrier protein + CO2 + 3-Oxooctanoyl-[acyl-carrier protein] => Malonyl-[acyl-carrier protein] + Hexanoyl-ACP (n-C6:0ACP) | cytoplasm | 2.3.1.86 | NSV4U010764.m.29601 or evm.model.NODE_2820_length_17986_cov_48.710552.4 or NSV4U002532.m.18503 or evm.model.NODE_2082_length_84249_cov_40.433144.20 | -
acetyl-CoA carboxylase (biotin-dependent) | Acetyl-CoA + Carboxybiotin-carboxyl-carrier protein + H+ <=> Holo-[carboxylase] + Malonyl-CoA | H | 6.4.1.2 | NSV4U000012.m.13791 or NSV4U000018.m.13798 or NSV4U000019.m.13807 | -
biotin carboxylase | ATP + Holo-[carboxylase] + Bicarbonate => ADP + Carboxybiotin-carboxyl-carrier protein + H+ + Phosphate | H | 6.3.4.14, 6.4.1.1 | NSV4U000012.m.13791 or NSV4U000018.m.13798 or NSV4U000019.m.13807 | -